One subsystem of SRR9220474.asm1 (Gibbons-Lab/2021_microbiome_course_data), a genome-scale metabolic model of an organism or community that the file does not name: 5 reactions and 3 genes.
The model file names no subsystems; reactions are grouped by the subsystem or pathway that their identifiers have in BiGG, VMH, KEGG or MetaCyc, so a group may be only a fragment of its pathway.

- Benzyl alcohol + Nicotinamide adenine dinucleotide ⇌ Benzaldehyde + H+ + Nicotinamide adenine dinucleotide - reduced in the cytosol. Benzyl alcohol dehydrogenase (EC 1.1.1.1, 1.1.1.21, 1.1.1.90), encoded by k141_21_168.
- Benzaldehyde + H2O + Nicotinamide adenine dinucleotide ⇌ Benzoate + 2 H+ + Nicotinamide adenine dinucleotide - reduced in the cytosol. Benzaldehyde dehydrogenase (EC 1.2.1.28, 1.2.1.29), no gene assigned.
- Benzoate + 4 H+ + Succinyl-CoA ⇌ Benzoyl-CoA + Succinate in the cytosol. Succinyl:benzoate CoA transferase, no gene assigned.
- Coenzyme A + 4 H+ + O-Succinylbenzoyl-CoA ⇌ Benzoyl-CoA + Succinyl-CoA in the cytosol. Benzoylsuccinyl-CoA thiolase, no gene assigned.
- (Hydroxymethylphenyl)succinyl-CoA + Nicotinamide adenine dinucleotide ⇌ H+ + Nicotinamide adenine dinucleotide - reduced + O-Succinylbenzoyl-CoA in the cytosol. 2-[hydroxy(phenyl)methyl]-succinyl-CoA dehydrogenase, encoded by k141_26_147 and k141_27_85.

Subsystem: Aromatic Compound degradation